One subsystem of AGORA 1.03 Clostridium celatum DSM 1785, a genome-scale metabolic model of Clostridium celatum DSM 1785: 13 reactions and 14 genes.

1. 3,4-Dihydroxy-2-butanone-4-phosphate synthase, EC 4.1.99.12
   D-ribulose 5-phosphate(2-) → 3,4-dihydroxy-2-butanone 4-phosphate + Formate + H+  (cytosol)
   Genes: 545697.3.peg.773

2. riboflavin synthase, EC 2.5.1.78, 2.5.1.9
   4-(1-D-Ribitylamino)-5-aminouracil + 3,4-dihydroxy-2-butanone 4-phosphate → 6,7-Dimethyl-8-(1-D-ribityl)lumazine + 2 H2O + phosphate  (cytosol)
   Genes: 545697.3.peg.774

3. riboflavin synthase, EC 2.5.1.9
   2 6,7-Dimethyl-8-(1-D-ribityl)lumazine → 4-(1-D-Ribitylamino)-5-aminouracil + Riboflavin  (cytosol)
   Genes: 545697.3.peg.772

4. flavin reductase (NAD), EC 1.5.1.36, 1.5.1.41
   H+ + NADH + Riboflavin → NAD+ + Reduced riboflavin  (cytosol)
   Genes: g.32222.CDS.1894

5. Riboflavin Kinase, EC 2.7.1.26
   ATP + Riboflavin → ADP + FMN + H+  (cytosol)
   Genes: 545697.3.peg.3367 or 545697.3.peg.3368

6. FMN Adenylyltransferase, EC 2.7.7.2
   ATP + FMN + H+ → FAD + Diphosphate  (cytosol)
   Genes: 545697.3.peg.3367 or 545697.3.peg.3368

7. GTP cyclohydrolase II
   GTP + 3 H2O → 2,5-Diamino-6-hydroxy-4-(5-phosphoribosylamino)-pyrimidine + Formate + 2 H+ + Diphosphate  (cytosol)
   Genes: g.32222.CDS.369

8. diaminohydroxyphosphoribosylaminopyrimidine deaminase
   2,5-Diamino-6-hydroxy-4-(5-phosphoribosylamino)-pyrimidine + H2O + H+ → 5-Amino-6-(5-phosphoribosylamino)uracil + Ammonium  (cytosol)
   Genes: ((g.32222.CDS.183) and (g.32222.CDS.183)) or ((g.32222.CDS.429))

9. 5-amino-6-(5-phosphoribosylamino)uracil reductase, EC 1.1.1.193
   5-Amino-6-(5-phosphoribosylamino)uracil + H+ + NADPH → 5-Amino-6-(5-phosphoribitylamino)uracil + NADP+  (cytosol)
   Genes: 545697.3.peg.771

10. GTP cyclohydrolase II (25drapp), EC 3.5.4.25
   GTP + 3 H2O → 2,5-Diamino-6-(ribosylamino)-4-(3H)-pyrimidinone 5-phosphate + Formate + 2 H+ + Diphosphate  (cytosol)
   Genes: 545697.3.peg.773

11. diaminohydroxyphosphoribosylaminopryrimidine deaminase (25drapp), EC 3.5.4.26
   2,5-Diamino-6-(ribosylamino)-4-(3H)-pyrimidinone 5-phosphate + H2O + H+ → 5-Amino-6-(5-phosphoribosylamino)uracil + Ammonium  (cytosol)
   Genes: 545697.3.peg.771

12. GTP diphosphokinase, EC 2.7.6.5
   ATP + GTP → AMP + Guanosine 3-diphosphate 5-triphosphate + H+  (cytosol)
   Genes: ((g.32222.CDS.2101)) or ((g.32222.CDS.2350 or g.32222.CDS.2096))

13. 5-Nucleotidase (dTMP), EC 3.1.3.35, 3.1.3.5, 3.1.3.89
   H2O + NMN → phosphate + N-Ribosylnicotinamide  (cytosol)
   Genes: g.32222.CDS.2441

Subsystem: Vitamin B2 metabolism